One subsystem of AGORA2 Rahnella aquatilis HX2, a genome-scale metabolic model of Rahnella aquatilis HX2, version 2.01: 4 reactions and 4 genes.

- Adenine + 5-Phospho-alpha-D-ribose 1-diphosphate → AMP + Diphosphate in the cytosol. Adenine Phosphoribosyltransferase (EC 2.4.2.7, 2.4.2.8), encoded by Q7S_RS16560.
- Guanine + 5-Phospho-alpha-D-ribose 1-diphosphate → GMP + Diphosphate in the cytosol. Guanine Phosphoribosyltransferase (EC 2.4.2.22, 2.4.2.7, 2.4.2.8), encoded by Q7S_RS18560 or Q7S_RS04605.
- Hypoxanthine + 5-Phospho-alpha-D-ribose 1-diphosphate → IMP + Diphosphate in the cytosol. Hypoxanthine Phosphoribosyltransferase (Hypoxanthine) (EC 2.4.2.8), encoded by Q7S_RS18560.
- 5-Phospho-alpha-D-ribose 1-diphosphate + uracil → Diphosphate + UMP in the cytosol. uracil phosphoribosyltransferase (EC 2.4.2.9), encoded by Q7S_RS16365 and unknown gene.

Subsystem: Nucleotide salvage pathway